blankName (saezlab/metabo-usecases): Terpenoid backbone biosynthesis
Organism: an organism or community that the file does not name
18 reactions and 15 genes.

- acetoacetyl-CoA + acetyl-CoA + H2O -> CoA + H+ + HMG-CoA in the mitochondria. acetyl-CoA:acetoacetyl-CoA C-acetyltransferase (thioester-hydrolysing, carboxymethyl-forming) (EC 2.3.3.10), encoded by Hmgcs2. PMID 11479731, 11087424, 11108725, 1358203, 7893153.
- farnesyl-PP + 7 isopentenyl-pPP -> all-trans-decaprenyl-diphosphate + 7 PPi in the cytosol. (2E,6E)-farnesyl-diphosphate:isopentenyl-diphosphate farnesyltranstransferase (adding 7 isopentenyl units) (EC 2.5.1.91), encoded by Pdss1 or Pdss2.
- 4-hydroxybenzoate + all-trans-decaprenyl-diphosphate -> 3-decaprenyl-4-hydroxybenzoate + PPi in the mitochondria. solanesyl-diphosphate:4-hydroxybenzoate nonaprenyltransferase (EC 2.5.1.39), encoded by Coq2.
- 3-decaprenyl-4-hydroxybenzoate + H+ + NADPH + O2 -> 3,4-dihydroxy-5-all-trans-decaprenylbenzoate + H2O + NADP+ in the mitochondria. MAR06904 (EC 1.14.13.-), encoded by Coq6.
- 3,4-dihydroxy-5-all-trans-decaprenylbenzoate + SAM -> 3-methoxy-4-hydroxy-5-all-trans-decaprenylbenzoate + H+ + SAH in the mitochondria. MAR06905 (EC 2.1.1.114), encoded by Coq3.
- 3-methoxy-4-hydroxy-5-all-trans-decaprenylbenzoate + H+ -> 2-methoxy-6-(all-trans-decaprenyl)phenol + CO2 in the mitochondria. MAR06906 (EC 4.1.1.-), no gene assigned.
- 2-methoxy-6-(all-trans-decaprenyl)phenol + H+ + NADPH + O2 -> 2-methoxy-6-all trans-decaprenyl-2-methoxy-1,4-benzoquinol + H2O + NADP+ in the mitochondria. MAR06907 (EC 1.14.13.-), encoded by Coq6.
- 2-methoxy-6-all trans-decaprenyl-2-methoxy-1,4-benzoquinol + SAM -> 6-methoxy-3-methyl-2-all-trans-decaprenyl-1,4-benzoquinol + H+ + SAH in the mitochondria. MAR06908 (EC 2.1.1.201), encoded by Coq5.
- 6-methoxy-3-methyl-2-all-trans-decaprenyl-1,4-benzoquinol + H+ + NADPH + O2 -> 3-demethylubiquinol-10 + H2O + NADP+ in the mitochondria. MAR06909 (EC 1.14.-.-), encoded by Coq7.
- 3-demethylubiquinol-10 + SAM -> H+ + SAH + ubiquinol in the mitochondria. MAR06910 (EC 2.1.1.64), encoded by Coq3.
- farnesylcysteine + H2O + O2 -> 2-trans,6-trans-farnesal + cysteine + H2O2 in the cytosol. S-(2E,6E)-farnesyl-L-cysteine oxidase (EC 1.8.3.5, 1.8.3.6), encoded by Pcyox1.
- [protein] + cysteine -> [protein]-L-cysteine + H2O in the cytosol. MAR07165, no gene assigned.
- [protein]-L-cysteine + farnesyl-PP -> PPi + S-farnesyl-protein in the cytosol. farnesyl-diphosphate:protein-cysteine farnesyltransferase (EC 2.5.1.58), encoded by Fnta and Fntb.
- H2O + S-farnesyl-protein -> [protein C terminal]-S-farnesyl-L-cysteine + protein N terminal in the cytosol. CAAX protease (EC 3.4.22.-), encoded by Zmpste24.
- [protein C terminal]-S-farnesyl-L-cysteine + SAM -> [protein C terminal]-S-farnesyl-L-cysteine-methyl ester + SAH in the cytosol. S-Adenosyl-L-methionine:protein-C-terminal-S-farnesyl-L-cysteine O-methyltransferase (EC 2.1.1.100), encoded by Icmt.
- [protein C terminal]-S-farnesyl-L-cysteine-methyl ester + H2O -> protein C terminal + S-[(2E,6E)-farnesyl]-L-cysteine methyl ester in the cytosol. MAR07169, no gene assigned.
- H+ + NADH + phylloquinone -> NAD+ + phylloquinol in the cytosol. NADH:phylloquinone oxidoreductase (EC 1.6.5.2), encoded by Nqo1.
- farnesyl-PP + 5 isopentenyl-pPP -> 5 PPi + dehydrodolichol-diphosphate in the endoplasmic reticulum. MAR20098 (EC 2.5.1.87), encoded by Dhdds.